Bacteroides sp. 3_1_23 (cgj-tang/MAMBO_MCMC_run): Peptidoglycan Metabolism
Organism: Bacteroides sp.
4 reactions and 3 genes.
The model file names no subsystems; reactions are grouped by the subsystem or pathway that their identifiers have in BiGG, VMH, KEGG or MetaCyc, so a group may be only a fragment of its pathway.

1. glutamine synthetase (uaaAgld), EC 6.3.1.2
   ATP + Ammonium + Undecaprenyl-diphospho-N-acetylmuramoyl-(N-acetylglucosamine)-L-alanyl-D-glutamyl-L-lysyl-D-alanyl-D-alanine → ADP + H+ + phosphate + Undecaprenyl-diphospho-N-acetylmuramoyl-(N-acetylglucosamine)-L-alanyl-D-glutaminyl-L-lysyl-D-alanyl-D-alanine  (cytosol)
   Genes: 0000000.0.peg.455 [g356]

2. phospho-N-acetylmuramoyl-pentapeptide-transferase (gamma-glutamate), EC 2.7.8.13
   UDP-N-acetylmuramoyl-L-alanyl-gamma-D-glutamyl-L-lysyl-D-alanyl-D-alanine + Undecaprenyl phosphate → Undecaprenyl-diphospho-N-acetylmuramoyl-L-alanyl-gamma-D-glutamyl-L-lysyl-D-alanyl-D-alanine + UMP  (cytosol)
   Genes: 0000000.0.peg.2599 [g594]

3. UDP-N-acetylglucosamine-N-acetylmuramyl-(pentapeptide)pyrophosphoryl-undecaprenol N-acetylglucosamine transferase, EC 2.4.1.227
   Undecaprenyl-diphospho-N-acetylmuramoyl-L-alanyl-gamma-D-glutamyl-L-lysyl-D-alanyl-D-alanine + UDP-N-acetyl-alpha-D-glucosamine(2-) → H+ + Undecaprenyl-diphospho-N-acetylmuramoyl-(N-acetylglucosamine)-L-alanyl-gamma-D-glutamyl-L-lysyl-D-alanyl-D-alanine + UDP  (cytosol)
   Genes: 0000000.0.peg.2596 [g768]

4. glutamine synthetase (uaaGgla), EC 6.3.1.2
   ATP + Ammonium + Undecaprenyl-diphospho-N-acetylmuramoyl-(N-acetylglucosamine)-L-alanyl-gamma-D-glutamyl-L-lysyl-D-alanyl-D-alanine → ADP + H+ + phosphate + Undecaprenyl-diphospho-N-acetylmuramoyl-(N-acetylglucosamine)-L-alanyl-D-isoglutaminyl-L-lysyl-D-alanyl-D-alanine  (cytosol)
   Genes: 0000000.0.peg.455 [g356]